A KEGG organism pathway
Organism: Bacillus cereus F837/76 (Prokaryotes > Bacteria > Bacilli > Bacillus)
The steps and any description are KEGG's general ones. This genome's genes are matched to them by orthology.

Reaction sequence 1 (genes listed for only part of it)
1) CO2 + D-Ribulose 1,5-bisphosphate => 3-Phospho-D-glycerate. Reaction R00024. No gene is listed for this step.
2) 3-Phospho-D-glycerate => 3-Phospho-D-glyceroyl phosphate. ATP + 3-Phospho-D-glycerate <=> ADP + 3-Phospho-D-glyceroyl phosphate (R01512, EC 2.7.2.3). Catalysed by phosphoglycerate kinase: bcf_25620.
3) 3-Phospho-D-glyceroyl phosphate => D-Glyceraldehyde 3-phosphate. D-Glyceraldehyde 3-phosphate + Orthophosphate + NAD+ <=> 3-Phospho-D-glyceroyl phosphate + NADH + H+ (R01061, EC 1.2.1.12, 1.2.1.59). Catalysed by glyceraldehyde 3-phosphate dehydrogenase (phosphorylating): bcf_25625; glyceraldehyde-3-phosphate dehydrogenase (NAD(P)+) (phosphorylating): bcf_22955. Alternatively: D-Glyceraldehyde 3-phosphate + Orthophosphate + NADP+ <=> 3-Phospho-D-glyceroyl phosphate + NADPH + H+ (R01063, EC 1.2.1.59). Catalysed by glyceraldehyde-3-phosphate dehydrogenase (NAD(P)+) (phosphorylating): bcf_22955.
4) D-Glyceraldehyde 3-phosphate <=> Glycerone phosphate (R01015, EC 5.3.1.1). Catalysed by triosephosphate isomerase (TIM): bcf_25615.
5) D-Glyceraldehyde 3-phosphate + Glycerone phosphate => D-Fructose 1,6-bisphosphate. D-Fructose 1,6-bisphosphate <=> Glycerone phosphate + D-Glyceraldehyde 3-phosphate (R01068, EC 4.1.2.13). Catalysed by fructose-bisphosphate aldolase, class II: bcf_12600, bcf_26780.
6) D-Fructose 1,6-bisphosphate => D-Fructose 6-phosphate. D-Fructose 1,6-bisphosphate + H2O <=> D-Fructose 6-phosphate + Orthophosphate (R00762, EC 3.1.3.11). Catalysed by fructose-1,6-bisphosphatase II: bcf_24855, bcf_26770.
7) D-Fructose 6-phosphate + D-Glyceraldehyde 3-phosphate <=> D-Erythrose 4-phosphate + D-Xylulose 5-phosphate (R01067, EC 2.2.1.1). Catalysed by transketolase: bcf_16735, bcf_18295.
8) D-Erythrose 4-phosphate + Glycerone phosphate => Sedoheptulose 1,7-bisphosphate. Sedoheptulose 1,7-bisphosphate <=> Glycerone phosphate + D-Erythrose 4-phosphate (R01829, EC 4.1.2.13). Catalysed by fructose-bisphosphate aldolase, class II: bcf_12600, bcf_26780.
9) From the product of step 7: D-Erythrose 4-phosphate + D-Fructose 6-phosphate => Sedoheptulose 7-phosphate + D-Glyceraldehyde 3-phosphate. Sedoheptulose 7-phosphate + D-Glyceraldehyde 3-phosphate <=> D-Erythrose 4-phosphate + D-Fructose 6-phosphate (R08575, EC 2.2.1.2). Catalysed by transaldolase: bcf_03440, bcf_16725.
10) From the product of step 8: Sedoheptulose 1,7-bisphosphate => Sedoheptulose 7-phosphate. Reaction R01845. No gene is listed for this step.
11) Sedoheptulose 7-phosphate + D-Glyceraldehyde 3-phosphate <=> D-Ribose 5-phosphate + D-Xylulose 5-phosphate (R01641, EC 2.2.1.1). Catalysed by transketolase: bcf_16735, bcf_18295.
12) D-Ribose 5-phosphate <=> D-Ribulose 5-phosphate (R01056, EC 5.3.1.6). Catalysed by ribose 5-phosphate isomerase A: bcf_13670; ribose 5-phosphate isomerase B: bcf_26680.
13) From the product of step 11: D-Xylulose 5-phosphate => D-Ribulose 5-phosphate. D-Ribulose 5-phosphate <=> D-Xylulose 5-phosphate (R01529, EC 5.1.3.1). Catalysed by ribulose-phosphate 3-epimerase: bcf_19170.
14) D-Ribulose 5-phosphate => D-Ribulose 1,5-bisphosphate. Reaction R01523. No gene is listed for this step.

Further reactions
  Oxaloacetate => (S)-Malate. (S)-Malate + NAD+ <=> Oxaloacetate + NADH + H+ (R00342, EC 1.1.1.37). Catalysed by malate dehydrogenase: bcf_23000.
  Oxaloacetate => Phosphoenolpyruvate. ATP + Oxaloacetate <=> ADP + Phosphoenolpyruvate + CO2 (R00341, EC 4.1.1.49). Catalysed by phosphoenolpyruvate carboxykinase (ATP): bcf_23925.

This pathway is Carbon fixation in photosynthetic organisms - Bacillus cereus F837/76.
KEGG pathway bcf00710
Class: Metabolism > Energy metabolism
